AGORA2 Enterococcus faecalis RMC65: Phenylalanine metabolism
Organism: Enterococcus faecalis RMC65
11 reactions and 15 genes.

1. 3-deoxy-D-arabino-heptulosonate 7-phosphate synthetase (DDPA), EC 4.1.2.15
   D-Erythrose 4-phosphate + H2O + Phosphoenolpyruvate => 2-Dehydro-3-deoxy-D-arabino-heptonate 7-phosphate + phosphate  (cytosol)
   Genes: WOM_RS10500 and unknown genes

2. 3-dehydroquinate synthase (DHQS), EC 4.2.3.4
   2-Dehydro-3-deoxy-D-arabino-heptonate 7-phosphate => 3-Dehydroquinate + phosphate  (cytosol)
   Genes: WOM_RS10505

3. 3-dehydroquinate dehydratase, irreversible (DHQTi), EC 4.2.1.10
   3-Dehydroquinate => 3-Dehydroshikimate + H2O  (cytosol)
   Genes: WOM_RS11350

4. shikimate dehydrogenase (SHK3Dr), EC 1.1.1.25
   3-Dehydroshikimate + H+ + NADPH <=> NADP+ + Shikimate  (cytosol)
   Genes: WOM_RS10495

5. shikimate kinase (SHKK), EC 2.7.1.71
   ATP + Shikimate => ADP + H+ + Shikimate 5-phosphate  (cytosol)
   Genes: 1169308.3.1406_1.peg

6. 3-phosphoshikimate 1-carboxyvinyltransferase (PSCVT), EC 2.5.1.19
   Phosphoenolpyruvate + Shikimate 5-phosphate <=> 5-O-(1-Carboxyvinyl)-3-phosphoshikimate + phosphate  (cytosol)
   Genes: 1169308.3.1405.peg

7. chorismate synthase (CHORS), EC 4.2.3.5
   5-O-(1-Carboxyvinyl)-3-phosphoshikimate => chorismate + phosphate  (cytosol)
   Genes: 1169308.3.1403_9.peg

8. chorismate mutase (CHORM), EC 5.4.99.5
   chorismate => Prephenate  (cytosol)
   Genes: 1169308.3.247_10.peg or 1169308.3.2482_10.peg or 1169308.3.977_10.peg

9. L-arogenate:2-oxoglutarate aminotransferase (LARGNAT), EC 2.6.1.57
   L-Arogenate + Oxaloacetate <=> L-aspartate + Prephenate  (cytosol)
   Genes: 1169308.3.154_21.peg or 1169308.3.1548_18.peg or 1169308.3.1932_21.peg or 1169308.3.738_21.peg

10. prephenate dehydratase (PPNDH), EC 4.2.1.51
   H+ + Prephenate => CO2 + H2O + keto-phenylpyruvate  (cytosol)
   Genes: 1169308.3.1407_13.peg

11. Phenylalanine Transaminase (PHETA1), EC 2.6.1.1, 2.6.1.42, 2.6.1.5, 2.6.1.57, 2.6.1.58, 2.6.1.9
   2-Oxoglutarate + L-phenylalanine <=> L-glutamate + keto-phenylpyruvate  (cytosol)
   Genes: 1169308.3.154_21.peg or 1169308.3.1548_18.peg or 1169308.3.1932_21.peg or 1169308.3.738_21.peg